Path2Models BMID000000141276: Cyanoamino acid metabolism
Organism: Pyrococcus furiosus (strain ATCC 43587 / DSM 3638 / JCM 8422 / Vc1)
8 reactions and 6 genes.
The model assigns no subsystems; reactions are grouped by the KEGG pathway of their KEGG reaction, so a group may be only a fragment of its pathway. Arrows are two-way because the pipeline did not curate directions.

1. 5,10-Methylenetetrahydrofolate:glycine hydroxymethyltransferase, EC 2.1.2.1
   (6R)-5,10-methylenetetrahydrofolate + H2O + glycine ⇌ L-serine + (6S)-5,6,7,8-tetrahydrofolate  (intracellular)
   Genes: glyA [PF1778] or gcvT [PF1341]

2. RXN-5341.c, EC 3.2.1.21
   H2O + linamarin ⇌ beta-D-glucose + 2-hydroxy-2-methylpropanenitrile  (intracellular)
   Genes: PF_RS02275 [PF0442]

3. RXN-9674.c, EC 3.2.1.21
   beta-D-glucose + (2R)-2-hydroxy-2-methylbutanenitrile ⇌ lotaustralin + H2O  (intracellular)
   Genes: PF_RS02275 [PF0442]

4. RXN-9588.c, EC 3.2.1.-, 3.2.1.21
   H2O + dhurrin ⇌ beta-D-glucose + (S)-4-hydroxymandelonitrile  (intracellular)
   Genes: PF_RS02275 [PF0442]

5. amygdalin beta-glucosidase, EC 3.2.1.117, 3.2.1.21
   H2O + (R)-amygdalin ⇌ (R)-prunasin + D-glucopyranose  (intracellular)
   Genes: PF_RS02275 [PF0442]

6. (R)-Prunasin beta-D-glucohydrolase, EC 3.2.1.118, 3.2.1.21
   H2O + (R)-prunasin ⇌ mandelonitrile + D-glucopyranose  (intracellular)
   Genes: PF_RS02275 [PF0442]

7. L-Asparagine amidohydrolase, EC 3.5.1.1, 3.5.1.38, 3.5.5.4
   NH4(+) + L-aspartate(1-) ⇌ L-asparagine zwitterion + H2O  (intracellular)
   Genes: PF_RS10350 [PF2047] or PF_RS03980 [PF0792] or PF_RS05375 [PF1071]

8. L-aspartate:ammonia ligase (AMP-forming), EC 6.3.1.1, 6.3.5.4
   H(+) + diphosphate(3-) + AMP + L-asparagine zwitterion ⇌ NH4(+) + ATP + L-aspartate(1-)  (intracellular)
   Genes: PF_RS03980 [PF0792] or PF_RS05375 [PF1071] or PF_RS10350 [PF2047]

Genes: PF_RS10350, PF_RS03980, PF_RS05375, glyA, gcvT, PF_RS02275